Path2Models BMID000000140752: Riboflavin metabolism
Organism: Streptococcus infantarius (strain CJ18)
9 reactions and 5 genes.
The model assigns no subsystems; reactions are grouped by the KEGG pathway of their KEGG reaction, so a group may be only a fragment of its pathway. Arrows are two-way because the pipeline did not curate directions.

- H(+) + ATP + flavin mononucleotide <-> diphosphate(3-) + FAD in the intracellular. ATP:FMN adenylyltransferase (EC 2.7.7.2), encoded by Sinf_0999.
- 3 H2O + GTP <-> 2 H(+) + diphosphate(3-) + formate + 2,5-diamino-4-hydroxy-6-(5-phosphonatoribosylamino)pyrimidine(3-) in the intracellular. GTP 7,8-8,9-dihydrolase (diphosphate-forming) (EC 3.5.4.25), encoded by Sinf_0574.
- H(+) + H2O + 2,5-diamino-4-hydroxy-6-(5-phosphonatoribosylamino)pyrimidine(3-) <-> NH4(+) + 5-amino-6-(5-phospho-D-ribosylamino)uracil in the intracellular. 2,5-Diamino-6-hydroxy-4-(5-phosphoribosylamino)-pyrimidine 2-aminohydrolase (EC 3.5.4.26), encoded by Sinf_0572.
- H(+) + 5-amino-6-(5-phospho-D-ribosylamino)uracil + NADPH <-> 5-amino-6-(5-phospho-D-ribitylamino)uracil + NADP(+) in the intracellular. 5-amino-6-(5-phosphoribitylamino)uracil:NADP+ 1'-oxidoreductase (EC 1.1.1.193), encoded by Sinf_0572.
- H(+) + 1-deoxy-L-glycero-tetrulose 4-phosphate + formate <-> D-ribulose 5-phosphate(2-) in the intracellular. D-ribulose 5-phosphate formate-lyase (L-3,4-dihydroxybutan-2-one 4-phosphate-forming) (EC 4.1.99.12), encoded by Sinf_0574.
- H(+) + flavin mononucleotide + ADP <-> riboflavin + ATP in the intracellular. ATP:riboflavin 5'-phosphotransferase (EC 2.7.1.26), encoded by Sinf_0999.
- H(+) + riboflavin + 5-amino-6-(D-ribitylamino)uracil <-> H(+) + 2 6,7-dimethyl-8-(1-D-ribityl)lumazine in the intracellular. 6,7-Dimethyl-8-(1-D-ribityl)lumazine:6,7-dimethyl-8-(1-D-ribityl)lumazine 2,3-butanediyltransferase (EC 2.5.1.9), encoded by Sinf_0573.
- H(+) + 6,7-dimethyl-8-(1-D-ribityl)lumazine + 2 H2O + phosphate <-> H(+) + 1-deoxy-L-glycero-tetrulose 4-phosphate + 5-amino-6-(D-ribitylamino)uracil in the intracellular. 5-amino-6-(D-ribitylamino)uracil butanedionetransferase (EC 2.5.1.78, 2.5.1.9), encoded by Sinf_0575.
- H(+) + CDP + flavin mononucleotide <-> riboflavin + CTP(3-) in the intracellular. CTP:riboflavin 5'-phosphotransferase (EC 2.7.1.161), encoded by Sinf_0999.

Genes: Sinf_0574, Sinf_0999, Sinf_0572, Sinf_0575, Sinf_0573